Dermacoccus_nishinomiyaensis (opencobra/cobratoolbox): Aminosugar metabolism
Organism: Dermacoccus nishinomiyaensis
10 reactions and 15 genes.

- N-acetyl-D-mannosamine + H2O + Phosphoenolpyruvate → N-acetylneuraminate + phosphate in the cytosol. N-acetylneuraminate synthase, encoded by g.244937.CDS.2060 or g.244937.CDS.2472.
- N-acetylneuraminate + CTP → CMP-N-acetyl-beta-neuraminate(2-) + Diphosphate in the cytosol. CMP Sialic Acid Synthase, encoded by g.244937.CDS.1951.
- N,N-diacetylchitobiose + H2O ⇌ 2 N-acetyl-D-glucosamine in the cytosol. Hexosaminidase (EC 3.2.1.52), encoded by g.244937.CDS.2184.
- N-acetyl-D-mannosamine 6-phosphate(2-) ⇌ N-acetyl-D-glucosamine 6-phosphate(2-) in the cytosol. N-acetylmannosamine 6-phosphate epimerase (EC 5.1.3.9), encoded by g.244937.CDS.1984.
- CDPglucose → CDP-4-dehydro-6-deoxy-D-glucose + H2O in the cytosol. CDPglucose 4,6-hydro-lyase, encoded by g.244937.CDS.1607.
- D-Fructose 6-phosphate + L-glutamine → D-Glucosamine 6-phosphate + L-glutamate(1-) in the cytosol. Glutamine-Fructose-6-Phosphate Transaminase (EC 2.6.1.16), encoded by g.244937.CDS.1023 or g.244937.CDS.2838.
- N-Acetyl-D-glucosamine 1-phosphate + H+ + UTP → Diphosphate + UDP-N-acetyl-alpha-D-glucosamine(2-) in the cytosol. UDP-N-Acetylglucosamine Diphosphorylase (EC 2.7.7.23), encoded by (g.244937.CDS.2344 and g.244937.CDS.2344) or (g.244937.CDS.580 or g.244937.CDS.1206 or g.244937.CDS.78).
- UDP-N-acetyl-alpha-D-glucosamine(2-) ⇌ UDP-N-acetyl-D-galactosamine(2-) in the cytosol. UDP-N-Acetylglucosamine 4-Epimerase (EC 5.1.3.2, 5.1.3.7), encoded by g.244937.CDS.2329 or g.244937.CDS.673.
- (R)-3-Hydroxytetradecanoyl-[acyl-carrier protein] + UDP-N-acetyl-alpha-D-glucosamine(2-) ⇌ acyl carrier protein + UDP-3-O-(3-hydroxytetradecanoyl)-N-acetylglucosamine in the cytosol. UDP-N-acetylglucosamine acyltransferase (EC 2.3.1.129), encoded by unknown gene.
- Phosphoenolpyruvate + UDP-N-acetyl-alpha-D-glucosamine(2-) ⇌ phosphate + UDP-N-acetyl-3-O-(1-carboxyvinyl)-D-glucosamine in the cytosol. UDP-N-acetylglucosamine 1-carboxyvinyltransferase (EC 2.5.1.7), encoded by g.244937.CDS.1433.